# beta-Alanine metabolism - Francisella philomiragia subsp. philomiragia ATCC 25015 O#319L
KEGG pathway fpt00410
Organism: Francisella philomiragia subsp. philomiragia ATCC 25015 O#319L (Prokaryotes > Bacteria > other Gammaproteobacteria > Francisella)
The steps and any description are KEGG's general ones. This genome's genes are matched to them by orthology.
Class: Metabolism > Metabolism of other amino acids

Reactions:
* beta-Alanine => Pantothenate. ATP + (R)-Pantoate + beta-Alanine <=> AMP + Diphosphate + Pantothenate (R02473, EC 6.3.2.1). Catalysed by pantoate--beta-alanine ligase: panC (BZ13_663).
* L-Aspartate => beta-Alanine. L-Aspartate <=> beta-Alanine + CO2 (R00489, EC 4.1.1.11, 4.1.1.15). Catalysed by aspartate 1-decarboxylase: panD (BZ13_664); glutamate decarboxylase: BZ13_1128.
